One subsystem of AGORA 1.03 Bacillus halodurans C-125, a genome-scale metabolic model of Bacillus halodurans C-125: 12 reactions and 19 genes.

reaction | equation | compartment | EC | gene rule | PMID
1-pyrroline-5-carboxylate dehydrogenase | 1-Pyrroline-5-carboxylate + 2 H2O + NAD+ => L-glutamate(1-) + H+ + NADH | cytosol | 1.2.1.88, 1.5.1.12 | g.598.peg.2196 or g.598.peg.3699 | -
4-aminobutyrate transaminase | 4-Aminobutanoate + 2-Oxoglutarate <=> L-glutamate(1-) + Succinic semialdehyde | cytosol | - | g.598.peg.605 | -
Glutamine Synthetase | ATP + L-glutamate(1-) + Ammonium => ADP + L-glutamine + H+ + phosphate | cytosol | 6.3.1.2 | 272558.1.peg.2360 or 272558.1.peg.3867 | -
glutaminase | L-glutamine + H2O => L-glutamate(1-) + Ammonium | cytosol | 1.4.1.13, 1.4.7.1, 3.5.1.2 | 272558.1.peg.2627 or 272558.1.peg.2717 | -
Glutamate Decarboxylase | L-glutamate(1-) + H+ => 4-Aminobutanoate + CO2 | cytosol | 4.1.1.15 | g.598.peg.1107 | -
glutamate dehydrogenase (NAD) | L-glutamate(1-) + H2O + NAD+ => 2-Oxoglutarate + H+ + NADH + Ammonium | cytosol | 1.4.1.2, 1.4.1.3, 1.4.1.4 | 272558.1.peg.1622 or 272558.1.peg.2718 or 272558.1.peg.3942 or 272558.1.peg.824 | -
D-alanine transaminase | 2-Oxoglutarate + D-alanine <=> D-Glutamate + pyruvate | cytosol | 2.6.1.21 | g.598.peg.2199 | -
glutamate racemase | D-Glutamate <=> L-glutamate(1-) | cytosol | 5.1.1.3 | 272558.1.peg.3071 | -
glutamate dehydrogenase (NADP) | L-glutamate(1-) + H2O + NADP+ <=> 2-Oxoglutarate + H+ + NADPH + Ammonium | cytosol | 1.4.1.13, 1.4.1.3, 1.4.1.4 | 272558.1.peg.2101 or 272558.1.peg.824 | -
L-Glutamate:NADP+ oxidoreductase (transaminating) | 2 L-glutamate(1-) + NADP+ <=> 2-Oxoglutarate + L-glutamine + H+ + NADPH | cytosol | - | g.598.peg.299 and g.598.peg.70 | -
glutamate synthase (NADPH) | 2-Oxoglutarate + L-glutamine + H+ + NADPH => 2 L-glutamate(1-) + NADP+ | cytosol | 1.4.1.13 | 272558.1.peg.1728 or 272558.1.peg.1729 | -
1-pyrroline-5-carboxylate dehydrogenase | L-Glutamate 5-semialdehyde + H2O + NAD+ => L-glutamate(1-) + 2 H+ + NADH | cytosol | 1.2.1.88, 1.5.1.12 | g.598.peg.2196 or g.598.peg.3699 | -

Subsystem: Glutamate metabolism